One subsystem of iCHO3K_cho_generic_unblocked (LewisLabUCSD/iCHO3K), a genome-scale metabolic model of an organism or community that the file does not name: 44 reactions and 39 genes.
The model file names no subsystems; reactions are grouped by the subsystem or pathway that their identifiers have in BiGG, VMH, KEGG or MetaCyc, so a group may be only a fragment of its pathway.

reaction | equation | compartment | EC | gene rule | PMID
UDP-D-galactose:D-xylose galactosyltransferase, Golgi apparatus | udpgalactose + xyl-l-ser (protein) -> proton + gal-xyl-l-ser (protein) + udp c9h11n2o12p2 | Golgi apparatus | - | 100769652 | -
UDP-D-galactose:galactosylxylose galactosyltransferase, Golgi apparatus | gal-xyl-l-ser (protein) + udpgalactose -> proton + (gal)2-xyl-l-ser (protein) + udp c9h11n2o12p2 | Golgi apparatus | 2.4.1.134 | 100767598 | -
UDP-D-glucuronate:galactosylgalactosylxylose glucuronosyltransferase, Golgi apparatus | (gal)2-xyl-l-ser (protein) + udp-d-glucuronate -> chondroitin sulfate/heparan sulfate linkage region (glca-(gal)2-xyl-l-ser (protein)) + proton + udp c9h11n2o12p2 | Golgi apparatus | - | 100750701 or 100689419 or 100756696 | -
UDPGal-chondroitin acetylgalactosaminyltransferase I, Golgi | chondroitin sulfate/heparan sulfate linkage region (glca-(gal)2-xyl-l-ser (protein)) + udp-n-acetyl-d-galactosamine -> chondroitin sulfate precursor (galnac-glca-(gal)2-xyl-l-ser (protein)) + proton + udp c9h11n2o12p2 | Golgi apparatus | - | 100754969 or 100770830 | -
chondroitin 4-sulfotransferase, Golgi apparatus | chondroitin sulfate precursor (galnac-glca-(gal)2-xyl-l-ser (protein)) + 2 3'-phosphoadenosine 5'-phosphosulfate; (2r,3s,4r,5r)-5-(6-amino-9h-purin-9-yl)-4-hydroxy-2-({[(sulfonatooxy)phosphinato]oxy}methyl)oxolan-3-yl phosphate -> chondroitin sulfate a (galnac4s-glca), b (idoa2s-galnac4s), and e (galnac4,6dis-glca), precursor 1 + 2 proton + 2 adenosine 3',5'-bismonophosphate | Golgi apparatus | - | 100762689 or 100753239 or 100771243 or 100771304 | -
chondroitin glucuronyltransferase II, Golgi apparatus | chondroitin sulfate a (galnac4s-glca), b (idoa2s-galnac4s), and e (galnac4,6dis-glca), precursor 1 + udp-d-glucuronate -> chondroitin sulfate a (galnac4s-glca) and b (idoa2s-galnac4s), precursor 2 + proton + udp c9h11n2o12p2 | Golgi apparatus | - | (100770803 and 100765856) or (100767985 and 100765856) or (100770803 and 100760284) or (100767985 and 100760284) | -
uridine diphosphoacetylgalactosamine-chondroitin acetylgalactosaminyltransferase II, Golgi | chondroitin sulfate a (galnac4s-glca) and b (idoa2s-galnac4s), precursor 2 + udp-n-acetyl-d-glucosamine -> chondroitin sulfate a (galnac4s-glca) and b (idoa2s-galnac4s), precursor 3 + proton + udp c9h11n2o12p2 | Golgi apparatus | - | (100770803 and 100765856) or (100767985 and 100765856) or 100770830 or 100754969 | -
chondroitin-glucuronate 5-epimerase | chondroitin sulfate a (galnac4s-glca) and b (idoa2s-galnac4s), precursor 3 -> chondroitin sulfate b (idoa2s-galnac4s), precursor 4 | Golgi apparatus | - | 100775050 | -
chondroitin 4-sulfotransferase, Golgi apparatus | chondroitin sulfate b (idoa2s-galnac4s), precursor 4 + 3'-phosphoadenosine 5'-phosphosulfate; (2r,3s,4r,5r)-5-(6-amino-9h-purin-9-yl)-4-hydroxy-2-({[(sulfonatooxy)phosphinato]oxy}methyl)oxolan-3-yl phosphate -> chondroitin sulfate b (idoa2s-galnac4s), precursor 5 + proton + adenosine 3',5'-bismonophosphate | Golgi apparatus | - | 100762689 or 100753239 or 100771243 or 100771304 | -
uronyl 2-sulfotransferase, Golgi | chondroitin sulfate b (idoa2s-galnac4s), precursor 5 + 3'-phosphoadenosine 5'-phosphosulfate; (2r,3s,4r,5r)-5-(6-amino-9h-purin-9-yl)-4-hydroxy-2-({[(sulfonatooxy)phosphinato]oxy}methyl)oxolan-3-yl phosphate -> chondroitin sulfate b / dermatan sulfate (idoa2s-galnac4s) proteoglycan + proton + adenosine 3',5'-bismonophosphate | Golgi apparatus | - | 100760763 | -
chondroitin 4-sulfotransferase, Golgi apparatus | chondroitin sulfate a (galnac4s-glca) and b (idoa2s-galnac4s), precursor 3 + 3'-phosphoadenosine 5'-phosphosulfate; (2r,3s,4r,5r)-5-(6-amino-9h-purin-9-yl)-4-hydroxy-2-({[(sulfonatooxy)phosphinato]oxy}methyl)oxolan-3-yl phosphate -> chondroitin sulfate a (galnac4s-glca) proteoglycan + proton + adenosine 3',5'-bismonophosphate | Golgi apparatus | - | 100762689 or 100753239 or 100771243 or 100771304 | -
chondroitin 6-sulfotransferase, Golgi apparatus | chondroitin sulfate a (galnac4s-glca), b (idoa2s-galnac4s), and e (galnac4,6dis-glca), precursor 1 + 2 3'-phosphoadenosine 5'-phosphosulfate; (2r,3s,4r,5r)-5-(6-amino-9h-purin-9-yl)-4-hydroxy-2-({[(sulfonatooxy)phosphinato]oxy}methyl)oxolan-3-yl phosphate -> chondroitin sulfate e (galnac4,6dis-glca), precursor 2 + 2 proton + 2 adenosine 3',5'-bismonophosphate | Golgi apparatus | - | 103163077 | -
chondroitin glucuronyltransferase II, Golgi apparatus | chondroitin sulfate e (galnac4,6dis-glca), precursor 2 + udp-d-glucuronate -> chondroitin sulfate e (galnac4,6dis-glca), precursor 3 + proton + udp c9h11n2o12p2 | Golgi apparatus | - | (100770803 and 100765856) or (100767985 and 100765856) or (100770803 and 100760284) or (100767985 and 100760284) | -
uridine diphosphoacetylgalactosamine-chondroitin acetylgalactosaminyltransferase II, Golgi | chondroitin sulfate e (galnac4,6dis-glca), precursor 3 + udp-n-acetyl-d-glucosamine -> chondroitin sulfate e (galnac4,6dis-glca), precursor 4 + proton + udp c9h11n2o12p2 | Golgi apparatus | - | (100770803 and 100765856) or (100767985 and 100765856) or 100770830 or 100754969 | -
chondroitin 4-sulfotransferase, Golgi apparatus | chondroitin sulfate e (galnac4,6dis-glca), precursor 4 + 3'-phosphoadenosine 5'-phosphosulfate; (2r,3s,4r,5r)-5-(6-amino-9h-purin-9-yl)-4-hydroxy-2-({[(sulfonatooxy)phosphinato]oxy}methyl)oxolan-3-yl phosphate -> chondroitin sulfate e (galnac4,6dis-glca), precursor 5a + proton + adenosine 3',5'-bismonophosphate | Golgi apparatus | - | 100762689 or 100753239 or 100771243 or 100771304 | -
chondroitin 6-sulfotransferase, Golgi apparatus | chondroitin sulfate e (galnac4,6dis-glca), precursor 5a + 3'-phosphoadenosine 5'-phosphosulfate; (2r,3s,4r,5r)-5-(6-amino-9h-purin-9-yl)-4-hydroxy-2-({[(sulfonatooxy)phosphinato]oxy}methyl)oxolan-3-yl phosphate -> chondroitin sulfate e (galnac4,6dis-glca) proteoglycan + proton + adenosine 3',5'-bismonophosphate | Golgi apparatus | - | 103163077 | -
chondroitin 6-sulfotransferase, Golgi apparatus | chondroitin sulfate e (galnac4,6dis-glca), precursor 4 + 3'-phosphoadenosine 5'-phosphosulfate; (2r,3s,4r,5r)-5-(6-amino-9h-purin-9-yl)-4-hydroxy-2-({[(sulfonatooxy)phosphinato]oxy}methyl)oxolan-3-yl phosphate -> chondroitin sulfate e (galnac4,6dis-glca), precursor 5b + proton + adenosine 3',5'-bismonophosphate | Golgi apparatus | - | 100765877 or 100689173 or 100763313 | -
chondroitin 4-sulfotransferase, Golgi apparatus | chondroitin sulfate e (galnac4,6dis-glca), precursor 5b + 3'-phosphoadenosine 5'-phosphosulfate; (2r,3s,4r,5r)-5-(6-amino-9h-purin-9-yl)-4-hydroxy-2-({[(sulfonatooxy)phosphinato]oxy}methyl)oxolan-3-yl phosphate -> chondroitin sulfate e (galnac4,6dis-glca) proteoglycan + proton + adenosine 3',5'-bismonophosphate | Golgi apparatus | - | - | -
chondroitin 6-sulfotransferase, Golgi apparatus | chondroitin sulfate precursor (galnac-glca-(gal)2-xyl-l-ser (protein)) + 2 3'-phosphoadenosine 5'-phosphosulfate; (2r,3s,4r,5r)-5-(6-amino-9h-purin-9-yl)-4-hydroxy-2-({[(sulfonatooxy)phosphinato]oxy}methyl)oxolan-3-yl phosphate -> chondroitin sulfate c (galnac6s-glca) and d (glcnac6s-glca2s), precursor 1 + 2 proton + 2 adenosine 3',5'-bismonophosphate | Golgi apparatus | - | 100765877 or 100689173 or 100763313 | -
chondroitin glucuronyltransferase II, Golgi apparatus | chondroitin sulfate c (galnac6s-glca) and d (glcnac6s-glca2s), precursor 1 + udp-d-glucuronate -> chondroitin sulfate c (galnac6s-glca), precursor 2 + proton + udp c9h11n2o12p2 | Golgi apparatus | - | (100770803 and 100765856) or (100767985 and 100765856) or (100770803 and 100760284) or (100767985 and 100760284) | -
uridine diphosphoacetylgalactosamine-chondroitin acetylgalactosaminyltransferase II, Golgi | chondroitin sulfate c (galnac6s-glca), precursor 2 + udp-n-acetyl-d-glucosamine -> chondroitin sulfate c (galnac6s-glca), precursor 3 + proton + udp c9h11n2o12p2 | Golgi apparatus | - | (100770803 and 100765856) or (100767985 and 100765856) or 100770830 or 100754969 | -
chondroitin 6-sulfotransferase, Golgi apparatus | chondroitin sulfate c (galnac6s-glca), precursor 3 + 3'-phosphoadenosine 5'-phosphosulfate; (2r,3s,4r,5r)-5-(6-amino-9h-purin-9-yl)-4-hydroxy-2-({[(sulfonatooxy)phosphinato]oxy}methyl)oxolan-3-yl phosphate -> chondroitin sulfate c (galnac6s-glca) proteoglycan + proton + adenosine 3',5'-bismonophosphate | Golgi apparatus | - | 100765877 or 100689173 or 100763313 | -
chondroitin 2-sulfotransferase, Golgi | chondroitin sulfate c (galnac6s-glca) and d (glcnac6s-glca2s), precursor 1 + 3'-phosphoadenosine 5'-phosphosulfate; (2r,3s,4r,5r)-5-(6-amino-9h-purin-9-yl)-4-hydroxy-2-({[(sulfonatooxy)phosphinato]oxy}methyl)oxolan-3-yl phosphate -> chondroitin sulfate d (glcnac6s-glca2s) precursor 2 + proton + adenosine 3',5'-bismonophosphate | Golgi apparatus | - | 100760763 | -
chondroitin glucuronyltransferase II, Golgi apparatus | chondroitin sulfate d (glcnac6s-glca2s) precursor 2 + udp-d-glucuronate -> chondroitin sulfate d (glcnac6s-glca2s), precursor 3 + proton + udp c9h11n2o12p2 | Golgi apparatus | - | (100770803 and 100765856) or (100767985 and 100765856) or (100770803 and 100760284) or (100767985 and 100760284) | -
uridine diphosphoacetylgalactosamine-chondroitin acetylgalactosaminyltransferase II, Golgi | chondroitin sulfate d (glcnac6s-glca2s), precursor 3 + udp-n-acetyl-d-glucosamine -> chondroitin sulfate d (glcnac6s-glca2s), precursor 4 + proton + udp c9h11n2o12p2 | Golgi apparatus | - | (100770803 and 100765856) or (100767985 and 100765856) or 100770830 or 100754969 | -
chondroitin 6-sulfotransferase, Golgi apparatus | chondroitin sulfate d (glcnac6s-glca2s), precursor 4 + 3'-phosphoadenosine 5'-phosphosulfate; (2r,3s,4r,5r)-5-(6-amino-9h-purin-9-yl)-4-hydroxy-2-({[(sulfonatooxy)phosphinato]oxy}methyl)oxolan-3-yl phosphate -> chondroitin sulfate d (glcnac6s-glca2s), precursor 5 + proton + adenosine 3',5'-bismonophosphate | Golgi apparatus | - | 100765877 or 100689173 or 100763313 | -
chondroitin 2-sulfotransferase, Golgi | chondroitin sulfate d (glcnac6s-glca2s), precursor 5 + 3'-phosphoadenosine 5'-phosphosulfate; (2r,3s,4r,5r)-5-(6-amino-9h-purin-9-yl)-4-hydroxy-2-({[(sulfonatooxy)phosphinato]oxy}methyl)oxolan-3-yl phosphate -> chondroitin sulfate d (glcnac6s-glca2s) proteoglycan + proton + adenosine 3',5'-bismonophosphate | Golgi apparatus | - | 100760763 | -
chondroitin 4-sulfotransferase, Golgi apparatus | chondroitin sulfate c (galnac6s-glca) and d (glcnac6s-glca2s), precursor 1 + 2 3'-phosphoadenosine 5'-phosphosulfate; (2r,3s,4r,5r)-5-(6-amino-9h-purin-9-yl)-4-hydroxy-2-({[(sulfonatooxy)phosphinato]oxy}methyl)oxolan-3-yl phosphate -> chondroitin sulfate e (galnac4,6dis-glca), precursor 2 + 2 proton + 2 adenosine 3',5'-bismonophosphate | Golgi apparatus | - | - | -
heparan glucuronyltransferase II | heparan sulfate, precursor 1 + udp-d-glucuronate -> proton + heparan sulfate, precursor 2 + udp c9h11n2o12p2 | Golgi apparatus | - | 100689334 and 100751585 | -
Alpha-N-acetylglucosaminyltransferase II | heparan sulfate, precursor 2 + udp-n-acetyl-d-glucosamine -> proton + heparan sulfate, precursor 3 + udp c9h11n2o12p2 | Golgi apparatus | - | (100751999 or 100770000 or 100689334) and 100751585 | -
heparan glucuronyltransferase II | heparan sulfate, precursor 3 + udp-d-glucuronate -> proton + heparan sulfate, precursor 4 + udp c9h11n2o12p2 | Golgi apparatus | - | 100689334 and 100751585 | -
alpha-N-acetylglucosaminyltransferase II | heparan sulfate, precursor 4 + udp-n-acetyl-d-glucosamine -> proton + heparan sulfate, precursor 5 + udp c9h11n2o12p2 | Golgi apparatus | - | (100751999 or 100770000 or 100689334) and 100751585 | -
heparan glucuronyltransferase II | heparan sulfate, precursor 5 + udp-d-glucuronate -> proton + heparan sulfate, precursor 6 + udp c9h11n2o12p2 | Golgi apparatus | - | 100689334 and 100751585 | -
alpha-N-acetylglucosaminyltransferase II | heparan sulfate, precursor 6 + udp-n-acetyl-d-glucosamine -> proton + heparan sulfate, precursor 7 + udp c9h11n2o12p2 | Golgi apparatus | - | (100751999 or 100770000 or 100689334) and 100751585 | -
heparan glucuronyltransferase II | heparan sulfate, precursor 7 + udp-d-glucuronate -> proton + heparan sulfate, precursor 8 + udp c9h11n2o12p2 | Golgi apparatus | - | 100689334 and 100751585 | -
alpha-N-acetylglucosaminyltransferase II | heparan sulfate, precursor 8 + udp-n-acetyl-d-glucosamine -> proton + heparan sulfate, precursor 9 + udp c9h11n2o12p2 | Golgi apparatus | - | (100751999 or 100770000 or 100689334) and 100751585 | -
GlcNAc N-deacetylase / N-sulfotransferase | 4 h2o + heparan sulfate, precursor 9 + 4 3'-phosphoadenosine 5'-phosphosulfate; (2r,3s,4r,5r)-5-(6-amino-9h-purin-9-yl)-4-hydroxy-2-({[(sulfonatooxy)phosphinato]oxy}methyl)oxolan-3-yl phosphate -> 4 acetate + 4 proton + heparan sulfate, precursor 10 + 4 adenosine 3',5'-bismonophosphate | Golgi apparatus | - | 100758983 or 100762108 or 100766710 or 100758914 | -
heparosan-N-sulfate-glucuronate 5-epimerase | heparan sulfate, precursor 10 -> heparan sulfate, precursor 11 | Golgi apparatus | - | 100754874 | -
uronyl 2-sulfotransferase, Golgi | heparan sulfate, precursor 11 + 2 3'-phosphoadenosine 5'-phosphosulfate; (2r,3s,4r,5r)-5-(6-amino-9h-purin-9-yl)-4-hydroxy-2-({[(sulfonatooxy)phosphinato]oxy}methyl)oxolan-3-yl phosphate -> 2 proton + heparan sulfate, precursor 12 + 2 adenosine 3',5'-bismonophosphate | Golgi apparatus | - | 100760748 | -
heparan sulfate 6-sulfotransferase, Golgi apparatus | heparan sulfate, precursor 12 + 3 3'-phosphoadenosine 5'-phosphosulfate; (2r,3s,4r,5r)-5-(6-amino-9h-purin-9-yl)-4-hydroxy-2-({[(sulfonatooxy)phosphinato]oxy}methyl)oxolan-3-yl phosphate -> 3 proton + heparan sulfate, precursor 13 + 3 adenosine 3',5'-bismonophosphate | Golgi apparatus | - | 100765877 or 100689173 or 100763313 | -
heparin-glucosamine 3-O-sulfotransferase | heparan sulfate, precursor 13 + 3'-phosphoadenosine 5'-phosphosulfate; (2r,3s,4r,5r)-5-(6-amino-9h-purin-9-yl)-4-hydroxy-2-({[(sulfonatooxy)phosphinato]oxy}methyl)oxolan-3-yl phosphate -> proton + heparan sulfate, precursor 14 + adenosine 3',5'-bismonophosphate | Golgi apparatus | - | 100759378 or 100765580 or 100770573 or 100763965 or 100766299 | -
heparin-glucosamine 3-O-sulfotransferase | heparan sulfate, precursor 14 + 3'-phosphoadenosine 5'-phosphosulfate; (2r,3s,4r,5r)-5-(6-amino-9h-purin-9-yl)-4-hydroxy-2-({[(sulfonatooxy)phosphinato]oxy}methyl)oxolan-3-yl phosphate -> proton + heparan sulfate, precursor 15 + adenosine 3',5'-bismonophosphate | Golgi apparatus | - | 100759378 or 100765580 or 100770573 or 100763965 or 100766299 | -
heparin-glucosamine 3-O-sulfotransferase | heparan sulfate, precursor 15 + 3'-phosphoadenosine 5'-phosphosulfate; (2r,3s,4r,5r)-5-(6-amino-9h-purin-9-yl)-4-hydroxy-2-({[(sulfonatooxy)phosphinato]oxy}methyl)oxolan-3-yl phosphate -> proton + heparan sulfate proteoglycan + adenosine 3',5'-bismonophosphate | Golgi apparatus | - | 100759378 or 100765580 or 100770573 or 100763965 or 100766299 | -
UDP-xylose:protein xylosyltransferase, endoplasmic reticulum | protein-linked serine residue (glycosaminoglycan attachment site) + udp-d-xylose -> proton + udp c9h11n2o12p2 + xyl-l-ser (protein) | endoplasmic reticulum | - | 100756878 or 100759604 or 107980432 | -

Subsystem: Chondroitin / heparan sulfate biosynthesis